One subsystem of SvH1_transposed_filled_constrained (YahyaFarooqi/AntiGEM), a genome-scale metabolic model of Bacillus subtilis subsp. subtilis str. 168: 6 reactions and 6 genes.
The model file names no subsystems; reactions are grouped by the subsystem or pathway that their identifiers have in BiGG, VMH, KEGG or MetaCyc, so a group may be only a fragment of its pathway.

- H2O + L-Histidinol phosphate → L-Histidinol + Phosphate in the cytosol. Histidinol-phosphatase (EC 3.1.3.15), encoded by hisK [BSU29620].
- H2O + L-Histidinol + 2 NAD+ → 3 H+ + L-Histidine + 2 NADH in the cytosol. Histidinol dehydrogenase (EC 1.1.1.23), encoded by hisD [BSU34910].
- 1-(5-Phosphoribosyl)-5-[(5-phosphoribosylamino)methylideneamino]imidazole-4-carboxamide → 5-[(5-phospho-1-deoxyribulos-1-ylamino)methylideneamino]-1-(5-phosphoribosyl)imidazole-4-carboxamide in the cytosol. 1-(5-phosphoribosyl)-5-[(5-phosphoribosylamino)methylideneamino)imidazole-4-carboxamide isomerase (EC 5.3.1.16), encoded by hisA [BSU34880].
- ATP + Alpha-D-Ribose 5-phosphate → AMP + H+ + 5-Phospho-alpha-D-ribose 1-diphosphate in the cytosol. Phosphoribosylpyrophosphate synthetase (EC 2.7.6.1), encoded by prs [BSU00510].
- ATP + 5-Phospho-alpha-D-ribose 1-diphosphate → Diphosphate + 1-(5-Phosphoribosyl)-ATP in the cytosol. ATP phosphoribosyltransferase (EC 2.4.2.17), encoded by hisG [BSU34920].
- H2O + 1-(5-Phosphoribosyl)-ATP → H+ + Diphosphate + 1-(5-Phosphoribosyl)-AMP in the cytosol. Phosphoribosyl-ATP pyrophosphatase (EC 3.6.1.31), encoded by hisIE [BSU34860].

Subsystem: Histidine metabolism